One subsystem of iAF987 (lolmomarchal/BMI_206_project), a genome-scale metabolic model of an organism or community that the file does not name: 11 reactions and 8 genes.
The model file names no subsystems; reactions are grouped by the subsystem or pathway that their identifiers have in BiGG, VMH, KEGG or MetaCyc, so a group may be only a fragment of its pathway.

1. Acyl Carrier Protein Synthase, EC 3, 3.6.1.-
   coenzyme A(4-) + water => 2 hydron + D-pantetheine 4'-phosphate(2-) + adenosine 3',5'-bismonophosphate(4-)  (cytosol)
   Genes: Gmet_0068

2. futalosine synthase
   chorismate(2-) + hydron + IMP(2-) + phosphonatoenolpyruvate => carbon dioxide + futalosinate + 2 hydrogenphosphate + pyruvate  (cytosol)
   Genes: Gmet_0986

3. futalosine hydrolase, EC 3.2.2.26
   futalosinate + water => dehypoxanthine futalosinate + hypoxanthine  (cytosol)
   Genes: Gmet_3381

4. adenosylcobinamide-phosphate synthase, EC 6.3.1.10
   adenosylcobyrate + (2R)-2-hydroxypropylammonium + ATP(4-) => adenosylcobinamide + ADP(3-) + hydron + hydrogenphosphate  (cytosol)
   Genes: Gmet_0486

5. adenosylcobinamide-phosphate synthase, EC 6.3.1.10
   adenosylcobyrate + (R)-1-ammoniopropan-2-yl phosphate(1-) + ATP(4-) => adenosylcobinamide phosphate(1-) + ADP(3-) + hydron + hydrogenphosphate  (cytosol)
   Genes: Gmet_0486

6. 1,4-dihydroxy-6-naphthoate synthase
   cyclic dehypoxanthinylfutalosinate(1-) => 1,4-dihydroxy-2-naphthoate + D-glyceraldehyde  (cytosol)
   Genes: Gmet_3380

7. hydroxymethylpyrimidine kinase (CTP)
   4-amino-5-hydroxymethyl-2-methylpyrimidine + CTP(4-) => 4-amino-2-methyl-5-phosphonatooxymethylpyrimidine(2-) + CDP(3-) + hydron  (cytosol)
   Genes: Gmet_2909

8. hydroxymethylpyrimidine kinase (UTP)
   4-amino-5-hydroxymethyl-2-methylpyrimidine + UTP(4-) => 4-amino-2-methyl-5-phosphonatooxymethylpyrimidine(2-) + hydron + UDP(3-)  (cytosol)
   Genes: Gmet_2909

9. hydroxymethylpyrimidine kinase (GTP)
   4-amino-5-hydroxymethyl-2-methylpyrimidine + GTP(4-) => 4-amino-2-methyl-5-phosphonatooxymethylpyrimidine(2-) + GDP(3-) + hydron  (cytosol)
   Genes: Gmet_2909

10. phosphopantothenate-cysteine ligase, EC 6.3.2.5
   (R)-4'-phosphonatopantothenate(3-) + CTP(4-) + L-cysteine zwitterion => N-[(R)-4-phosphonatopantothenoyl]-L-cysteinate(3-) + CDP(3-) + hydron + hydrogenphosphate  (cytosol)
   Genes: Gmet_2673

11. protoporphyrinogen oxidase (anaerobic, menaquinone)
   3 menaquinone-8 + protoporphyrinogen(2-) => 3 menaquinol-8 + protoporphyrinate  (cytosol)
   Genes: Gmet_2953

Genes: Gmet_0068, Gmet_0486, Gmet_3380, Gmet_3381, Gmet_0986, Gmet_2909, Gmet_2673, Gmet_2953

Subsystem: Vitamins and Cofactor Biosynthesis